Fatty acid elongation in Modestobacter italicus
Subsystem of KBase model GCF_000306785.1, a genome-scale metabolic model of Modestobacter italicus. It holds 18 reactions and 22 genes.
The model file names no subsystems; reactions are grouped by the subsystem or pathway that their identifiers have in BiGG, VMH, KEGG or MetaCyc, so a group may be only a fragment of its pathway.

1. (S)-3-Hydroxyhexadecanoyl-CoA:NAD+ oxidoreductase, EC 1.1.1.211, 1.1.1.35
   NAD + (S)-3-Hydroxyhexadecanoyl-CoA ⇌ NADH + H+ + 3-Oxopalmitoyl-CoA  (cytosol)
   Genes: MODMU_RS18495 and MODMU_RS21395 and MODMU_RS00280

2. myristoyl-CoA:acetylCoA C-myristoyltransferase, EC 2.3.1.155, 2.3.1.16
   Acetyl-CoA + Myristoyl-CoA ⇌ CoA + 3-Oxopalmitoyl-CoA  (cytosol)
   Genes: MODMU_RS04730 and MODMU_RS18490 and MODMU_RS01600 and MODMU_RS24940 and MODMU_RS21360 and MODMU_RS00365

3. Hexanoyl-CoA:acetyl-CoA C-acyltransferase, EC 2.3.1.16
   Acetyl-CoA + Hexanoyl-CoA ⇌ CoA + 3-Oxooctanoyl-CoA  (cytosol)
   Genes: MODMU_RS04730 and MODMU_RS18490 and MODMU_RS01600 and MODMU_RS24940 and MODMU_RS21360 and MODMU_RS00365

4. (S)-Hydroxyoctanoyl-CoA:NAD+ oxidoreductase, EC 1.1.1.211, 1.1.1.35
   NAD + (S)-Hydroxyoctanoyl-CoA ⇌ NADH + H+ + 3-Oxooctanoyl-CoA  (cytosol)
   Genes: MODMU_RS18495 and MODMU_RS21395 and MODMU_RS00280

5. (S)-Hydroxydecanoyl-CoA hydro-lyase, EC 4.2.1.17, 4.2.1.74
   (S)-Hydroxydecanoyl-CoA ⇌ H2O + (2E)-Decenoyl-CoA  (cytosol)
   Genes: MODMU_RS21295 and MODMU_RS06085 and MODMU_RS18495 and MODMU_RS05195 and MODMU_RS24095 and MODMU_RS06925 and MODMU_RS00275 and MODMU_RS17185 and MODMU_RS24515 and MODMU_RS11260 and MODMU_RS16870 and MODMU_RS04510 and MODMU_RS21405

6. (S)-3-Hydroxydodecanoyl-CoA hydro-lyase, EC 4.2.1.17, 4.2.1.74
   (S)-3-Hydroxydodecanoyl-CoA ⇌ H2O + (2E)-Dodecenoyl-CoA  (cytosol)
   Genes: MODMU_RS21295 and MODMU_RS06085 and MODMU_RS05195 and MODMU_RS24095 and MODMU_RS06925 and MODMU_RS00275 and MODMU_RS17185 and MODMU_RS11260 and MODMU_RS24515 and MODMU_RS18495 and MODMU_RS16870 and MODMU_RS04510 and MODMU_RS21405

7. (S)-3-Hydroxytetradecanoyl-CoA:NAD+ oxidoreductase, EC 1.1.1.211, 1.1.1.35
   NAD + (S)-3-Hydroxytetradecanoyl-CoA ⇌ NADH + H+ + 3-Oxotetradecanoyl-CoA  (cytosol)
   Genes: MODMU_RS18495 and MODMU_RS21395 and MODMU_RS00280

8. Lauroyl-CoA:acetyl-CoA C-acyltransferase, EC 2.3.1.16
   Acetyl-CoA + Lauroyl-CoA ⇌ CoA + 3-Oxotetradecanoyl-CoA  (cytosol)
   Genes: MODMU_RS04730 and MODMU_RS18490 and MODMU_RS01600 and MODMU_RS24940 and MODMU_RS21360 and MODMU_RS00365

9. (S)-3-Hydroxyhexadecanoyl-CoA hydro-lyase, EC 4.2.1.17, 4.2.1.74
   (S)-3-Hydroxyhexadecanoyl-CoA ⇌ H2O + (2E)-Hexadecenoyl-CoA  (cytosol)
   Genes: MODMU_RS21295 and MODMU_RS06085 and MODMU_RS05195 and MODMU_RS24095 and MODMU_RS06925 and MODMU_RS00275 and MODMU_RS17185 and MODMU_RS11260 and MODMU_RS24515 and MODMU_RS18495 and MODMU_RS16870 and MODMU_RS04510 and MODMU_RS21405

10. (S)-Hydroxydecanoyl-CoA:NAD+ oxidoreductase, EC 1.1.1.211, 1.1.1.35
   NAD + (S)-Hydroxydecanoyl-CoA ⇌ NADH + H+ + 3-Oxodecanoyl-CoA  (cytosol)
   Genes: MODMU_RS18495 and MODMU_RS21395 and MODMU_RS00280

11. Octanoyl-CoA:acetyl-CoA C-acyltransferase, EC 2.3.1.16
   Acetyl-CoA + Octanoyl-CoA ⇌ CoA + 3-Oxodecanoyl-CoA  (cytosol)
   Genes: MODMU_RS04730 and MODMU_RS18490 and MODMU_RS01600 and MODMU_RS24940 and MODMU_RS21360 and MODMU_RS00365

12. (S)-Hydroxyoctanoyl-CoA hydro-lyase, EC 4.2.1.17, 4.2.1.74
   (S)-Hydroxyoctanoyl-CoA ⇌ H2O + (2E)-Octenoyl-CoA  (cytosol)
   Genes: MODMU_RS21295 and MODMU_RS06085 and MODMU_RS05195 and MODMU_RS24095 and MODMU_RS06925 and MODMU_RS00275 and MODMU_RS17185 and MODMU_RS11260 and MODMU_RS24515 and MODMU_RS18495 and MODMU_RS16870 and MODMU_RS04510 and MODMU_RS21405

13. Decanoyl-CoA:acetyl-CoA C-acyltransferase, EC 2.3.1.16
   Acetyl-CoA + Decanoyl-CoA ⇌ CoA + 3-Oxododecanoyl-CoA  (cytosol)
   Genes: MODMU_RS04730 and MODMU_RS18490 and MODMU_RS01600 and MODMU_RS24940 and MODMU_RS21360 and MODMU_RS00365

14. (S)-3-Hydroxydodecanoyl-CoA:NAD+ oxidoreductase, EC 1.1.1.211, 1.1.1.35
   NAD + (S)-3-Hydroxydodecanoyl-CoA ⇌ NADH + H+ + 3-Oxododecanoyl-CoA  (cytosol)
   Genes: MODMU_RS18495 and MODMU_RS21395 and MODMU_RS00280

15. (S)-Hydroxyhexanoyl-CoA:NAD+ oxidoreductase, EC 1.1.1.211, 1.1.1.35
   NAD + (S)-Hydroxyhexanoyl-CoA ⇌ NADH + H+ + 3-Oxohexanoyl-CoA  (cytosol)
   Genes: MODMU_RS18495 and MODMU_RS21395 and MODMU_RS00280

16. butanoyl-CoA:acetyl-CoA C-butanoyltransferase, EC 2.3.1.16, 2.3.1.9
   Acetyl-CoA + Butyryl-CoA ⇌ CoA + 3-Oxohexanoyl-CoA  (cytosol)
   Genes: (MODMU_RS04730 and MODMU_RS01600 and MODMU_RS18490 and MODMU_RS24940 and MODMU_RS21360 and MODMU_RS00365) or (MODMU_RS04730 and MODMU_RS01600 and MODMU_RS24940 and MODMU_RS21360 and MODMU_RS18970 and MODMU_RS00365)

17. (S)-3-Hydroxytetradecanoyl-CoA hydro-lyase, EC 4.2.1.17, 4.2.1.74
   (S)-3-Hydroxytetradecanoyl-CoA ⇌ H2O + (2E)-Tetradecenoyl-CoA  (cytosol)
   Genes: MODMU_RS21295 and MODMU_RS18495 and MODMU_RS06085 and MODMU_RS05195 and MODMU_RS24095 and MODMU_RS06925 and MODMU_RS00275 and MODMU_RS17185 and MODMU_RS24515 and MODMU_RS11260 and MODMU_RS16870 and MODMU_RS04510 and MODMU_RS21405

18. (S)-Hydroxyhexanoyl-CoA hydro-lyase, EC 4.2.1.-, 4.2.1.17, 4.2.1.74
   (S)-Hydroxyhexanoyl-CoA → H2O + (2E)-Hexenoyl-CoA  (cytosol)

Genes: MODMU_RS18495, MODMU_RS21395, MODMU_RS00280, MODMU_RS04730, MODMU_RS18490, MODMU_RS01600, MODMU_RS24940, MODMU_RS21360, MODMU_RS00365, MODMU_RS21295, MODMU_RS06085, MODMU_RS05195, MODMU_RS24095, MODMU_RS06925, MODMU_RS00275, MODMU_RS17185, MODMU_RS24515, MODMU_RS11260, MODMU_RS16870, MODMU_RS04510, MODMU_RS21405, MODMU_RS18970